Oxidative phosphate pentose cycle in an organism or community that the file does not name
Subsystem of Model Exported from COBRA Toolbox (emilpaulitz/PCM), a genome-scale metabolic model of an organism or community that the file does not name. It holds 8 reactions and 10 genes.

reaction | equation | compartment | EC | gene rule | PMID
R02739: alpha-D-Glucose 6-phosphate ketol-isomerase | alpha-D-Glucose 6-phosphate <-> 2 H+, proton + beta-D-glucose 6-phosphate | chloroplast | 5.3.1.9, 5.1.3.15 | ATAre_2_4G31440 | -
R06861: D-xylulose-5-phosphate:thiamin diphosphate glycolaldehydetransferase; | ThPP, Thiamine pyrophosphate + 2 H+, proton + Xylulose 5-phosphate <-> Glyceraldehyde 3-phosphate + alpha,beta-Dihydroxyethyl-TPP | chloroplast | 2.2.1.1 | ATAre_2_2G44090 or ATAre_2_3G55620 | -
R08575: sedoheptulose-7-phosphate:D-glyceraldehyde-3-phosphate glyceronetransferase | 2 H+, proton + Glyceraldehyde 3-phosphate + Sedoheptulose 7-phosphate <-> D-Fructose 6-phosphate + Erythrose 4-phosphate | chloroplast | 2.2.1.2 | ATAre_2_5G21180 | -
R02740: alpha-D-Glucose 6-phosphate ketol-isomerase | alpha-D-Glucose 6-phosphate <-> D-Fructose 6-phosphate | chloroplast | 5.3.1.9 | ATAre_2_4G31440 | -
R06863: D-sedoheptulose-7-phosphate:thiamin diphosphate glycolaldehydetransferase | ThPP, Thiamine pyrophosphate + 2 H+, proton + Sedoheptulose 7-phosphate <-> D-Ribose 5-phosphate + alpha,beta-Dihydroxyethyl-TPP | chloroplast | 2.2.1.1 | ATAre_2_2G44090 or ATAre_2_3G55620 | -
R01056: D-ribose-5-phosphate aldose-ketose-isomerase | D-Ribose 5-phosphate <-> Ribulose 5-phosphate | chloroplast | 5.3.1.6 | ATAre_2_3G13840 | -
R01529: D-Ribulose-5-phosphate 3-epimerase | Ribulose 5-phosphate <-> Xylulose 5-phosphate | chloroplast | 5.1.3.1 | ATAre_2_5G59540 | -
R02736: beta-D-glucose-6-phosphate:NADP+ 1-oxoreductase | NADP+ + beta-D-glucose 6-phosphate -> NADPH + H+, proton + Glucono-delta-lactone-6-phosphate | chloroplast | 1.1.1.49 | ATAre_2_1G18160 or ATAre_2_1G32340 or ATAre_2_5G20900 or ATAre_2_5G35850 | -

Genes: ATAre_2_3G13840, ATAre_2_5G59540, ATAre_2_1G18160, ATAre_2_1G32340, ATAre_2_5G20900, ATAre_2_5G35850, ATAre_2_4G31440, ATAre_2_2G44090, ATAre_2_3G55620, ATAre_2_5G21180